eciML1515-isozyme (HanhanXioyoge/ECOMAP): Alanine and Aspartate Metabolism
Organism: Escherichia coli str. K-12 substr. MG1655
4 reactions and 4 genes.
The model file names no subsystems; reactions are grouped by the subsystem or pathway that their identifiers have in BiGG, VMH, KEGG or MetaCyc, so a group may be only a fragment of its pathway.

- L-Asparagine [periplasm] + H2O [periplasm] + 0.231806 prot_pool [cytosol] -> L-Aspartate [periplasm] + Ammonium [periplasm]. L-asparaginase (EC 3.5.1.38, 3.5.5.4, 3.5.1.1), encoded by ansB.
- L-Aspartate + ATP + L-Glutamine + H2O + 2.86271 prot_pool -> AMP + L-Asparagine + L-Glutamate + H+ + Diphosphate in the cytosol. Asparagine synthase (glutamine-hydrolysing) (EC 6.3.5.4), encoded by asnB.
- L-Aspartate + 0.0807963 prot_pool -> Fumarate + Ammonium in the cytosol. L-aspartase (EC 4.3.1.1), encoded by aspA.
- D-Alanine + FAD + H2O + 9.10076 prot_pool -> FADH2 + Ammonium + Pyruvate in the cytosol. D-Amino acid dehydrogenase (EC 1.4.99.1), encoded by dadA.

Genes: ansB, asnB, aspA, dadA